2-Acyl-sn-glycero-3-phosphoglycerol (N-C16:0) metabolism (SMP0682902)

Organism: Campylobacter upsaliensis
Category: Metabolite Pathway / Metabolic
Propagated by homology from SMP0653536

Description:
The metabolism of 1-Acyl-sn-glycero-3-phosphoethanolamine compounds represents a tightly coordinated sequence of biosynthetic and degradative processes that connect lipid metabolism with central carbon pathways such as glycolysis. The pathway typically begins with the formation of glycerol 3-phosphate, generated through the NADPH-dependent reduction of dihydroxyacetone phosphate (DHAP) by glycerol-3-phosphate dehydrogenase, linking the lipid pathway to glycolytic intermediates. This glycerol 3-phosphate then serves as a foundational scaffold for phospholipid biosynthesis. In the first acylation step, glycerol-3-phosphate acyltransferase transfers an acyl group from a corresponding acyl-CoA (such as lauroyl-, myristoyl-, or palmitoyl-CoA) to the sn-1 position, producing a lysophosphatidic acid (LysoPA) species. A second acyl chain, typically unsaturated, is added at the sn-2 position by 1-acylglycerol-3-phosphate O-acyltransferase, forming a fully acylated phosphatidic acid (PA). This PA is then activated by CDP-diglyceride synthetase using cytidine triphosphate (CTP) to yield CDP-diacylglycerol (CDP-DG), a key intermediate in the biosynthesis of phospholipids. Through the action of phosphatidylserine synthase, L-serine is incorporated to form phosphatidylserine (PS), which is subsequently decarboxylated by phosphatidylserine decarboxylase to produce phosphatidylethanolamine (PE). This PE can then undergo N-acylation of its ethanolamine headgroup, catalyzed by phospholipase A1, which transfers an additional acyl group (often saturated) from an acyl-CoA to form 1-Acyl-sn-glycero-3-phosphoethanolamine (N-acyl-PE). At this point, the N-acyl-PE molecule may function as a membrane-associated signaling or structural lipid. However, it can also be routed back into central metabolism. Glycerophosphoryl diester phosphodiesterase hydrolyzes the compound to yield 1-acyl-sn-glycerol 3-phosphate, ethanolamine, and a proton. The liberated ethanolamine is further catabolized by ethanolamine ammonia-lyase, which converts it into acetaldehyde and ammonia. Acetaldehyde is then oxidized by acetaldehyde dehydrogenase in the presence of NAD⁺ and Coenzyme A to form acetyl-CoA, a core metabolic intermediate that feeds directly into the TCA cycle or glycolysis via the acetyl-CoA.